GDP-mannose biosynthesis in an organism or community that the file does not name
Subsystem of output_orthofinder_from_IAI1 (PaulineGHG/aucomana), a genome-scale metabolic model of an organism or community that the file does not name. It holds 4 reactions and 4 genes.

reaction | equation | compartment | EC | gene rule | PMID
2.7.7.13-RXN: mannose-1-phosphate guanyltransferase | H+ + GTP + α-D-mannose 1-phosphate -> GDP-α-D-mannose + diphosphate | cytosol | - | UTI89_C2323 | -
PGLUCISOM-RXN: glucosephosphate isomerase | D-glucopyranose 6-phosphate <-> β-D-fructofuranose 6-phosphate | cytosol | - | UTI89_C4593 | -
MANNPISOM-RXN: mannose-6-phosphate isomerase | D-mannopyranose 6-phosphate <-> β-D-fructofuranose 6-phosphate | cytosol | - | UTI89_C1801 | -
PHOSMANMUT-RXN: Phosphomannomutase (PMM) | α-D-mannose 1-phosphate <-> D-mannopyranose 6-phosphate | cytosol | - | (UTI89_C2321) or (UTI89_C2321) | -

Genes: UTI89_C2323, UTI89_C1801, UTI89_C4593, UTI89_C2321